Path2Models BMID000000141168: Novobiocin biosynthesis
Organism: Acidithiobacillus caldus (strain SM-1)
2 reactions and 4 genes.
The model assigns no subsystems; reactions are grouped by the KEGG pathway of their KEGG reaction, so a group may be only a fragment of its pathway. Arrows are two-way because the pipeline did not curate directions.

1. L-tyrosine:2-oxoglutarate aminotransferase, EC 2.6.1.1, 2.6.1.5, 2.6.1.57, 2.6.1.9
   2-oxoglutarate + L-tyrosine zwitterion <=> 3-(4-hydroxyphenyl)pyruvate + L-glutamate  (intracellular)
   Genes: ATC_RS04730 [Atc_0955] or hisC [Atc_0354] or hisC [Atc_1389]
   KEGG R00734

2. Prephenate:NAD+ oxidoreductase(decarboxylating), EC 1.3.1.12, 1.3.1.43, 1.3.1.52
   prephenate + NAD(+) <=> NADH(2-) + CO(2) + 3-(4-hydroxyphenyl)pyruvate  (intracellular)
   Genes: ATC_RS06970 [Atc_1391] or MetaCyc_GJBS_1413_MONOMER
   KEGG R01728